One subsystem of AGORA2 Porphyromonas gingivalis W83, a genome-scale metabolic model of Porphyromonas gingivalis W83, version 2.01: 151 reactions and 95 genes.
Reactions are grouped by the subsystem they have in other AGORA2 strains.

- ATP + Water → ADP + proton + hydrogenphosphate in the cytoplasm. Demand for ATP, Cytosolic, no gene assigned. MetaNetX MNXR892.
- → DNA replication in the cytoplasm. DNA replication, encoded by 242619.13.peg.1376 and 242619.13.peg.1681 and (242619.13.peg.1787 or 242619.13.peg.826) and 242619.13.peg.932 and 242619.13.peg.34 and 242619.13.peg.267 and 242619.13.peg.915 and 242619.13.peg.362 and 242619.13.peg.737 and 242619.13.peg.1 and 242619.13.peg.1408 and 242619.13.peg.1021 and 242619.13.peg.1826 and 242619.13.peg.2009 and 242619.13.peg.1242 and 242619.13.peg.1602.
- → Protein biosynthesis in the cytoplasm. Protein biosynthesis, encoded by 242619.13.peg.1359 and 242619.13.peg.1897 and 242619.13.peg.1896 and 242619.13.peg.1901 and 242619.13.peg.1911 and 242619.13.peg.581 and 242619.13.peg.1848 and 242619.13.peg.1899 and 242619.13.peg.1909 and 242619.13.peg.1910 and 242619.13.peg.577 and 242619.13.peg.1108 and 242619.13.peg.977 and 242619.13.peg.2066 and 242619.13.peg.96 and 242619.13.peg.310 and 242619.13.peg.1916 and 242619.13.peg.1905 and 242619.13.peg.778 and 242619.13.peg.368 and 242619.13.peg.376 and 242619.13.peg.1889 and 242619.13.peg.1744 and 242619.13.peg.259 and 242619.13.peg.2024 and 242619.13.peg.1895 and 242619.13.peg.2001 and 242619.13.peg.150 and 242619.13.peg.366 and 242619.13.peg.1908 and 242619.13.peg.640 and 242619.13.peg.367 and 242619.13.peg.384 and 242619.13.peg.1939 and 242619.13.peg.975 and 242619.13.peg.2126 and 242619.13.peg.312 and 242619.13.peg.1890 and 242619.13.peg.1912 and 242619.13.peg.580 and 242619.13.peg.1904 and 242619.13.peg.1903 and 242619.13.peg.1577 and 242619.13.peg.1917 and 242619.13.peg.166 and 242619.13.peg.1907 and 242619.13.peg.1902 and 242619.13.peg.1898 and 242619.13.peg.2041 and 242619.13.peg.1236 and 242619.13.peg.1550 and 242619.13.peg.1121 and 242619.13.peg.383 and 242619.13.peg.1900 and 242619.13.peg.1730 and 242619.13.peg.1913 and 242619.13.peg.1906 and 242619.13.peg.1700 and 242619.13.peg.1888 and 242619.13.peg.582 and 242619.13.peg.385 and 242619.13.peg.263 and 242619.13.peg.1914 and 242619.13.peg.35 and 242619.13.peg.1891 and 242619.13.peg.1938 and 242619.13.peg.2102 and 242619.13.peg.1886 and 242619.13.peg.311.
- → RNA transcription in the cytoplasm. RNA transcription, encoded by 242619.13.peg.784 and 242619.13.peg.579 and 242619.13.peg.200 and 242619.13.peg.1887 and 242619.13.peg.2012 and 242619.13.peg.387 and 242619.13.peg.1736 and 242619.13.peg.386 and 242619.13.peg.251.
Boundary reactions, cytoplasm, leaves the system: 4-Hydroxy-benzyl alcohol; 5-Methylthio-D-ribose; S-Adenosyl-4-methylthio-2-oxobutanoate; Biotin; cardiolipin (tetraoctadecanoyl, n-C18:0); cardiolipin (14-methyl-hexadecanoyl, anteiso-C17); cardiolipin (15-methyl-hexadecanoyl, iso-C17); 5-Deoxyadenosine; KDO(2)-lipid IV(A) with laurate; [ThiS protein].
Boundary reactions, cytoplasm, both ways: 4,5-dihydroxy-2,3-pentanedione; Produced biomass; Reduced glutathione; Sulfur; Thiocarboxy-[ThiS protein].
Boundary reactions, extracellular, both ways: 4-Aminobutanoate; 7-Aminoclonazepam; L-cysteate(1-); Acetate; N-acetyl-D-glucosamine; Adenosine; Adenosylcobalamin; L-alanine; 7-Amino Nitrozepam; L-arginine; L-asparagine; L-aspartate; Brivudine; Biotin; Butyrate; butanesulfonate; (E)-5-(2-Bromovinyl)Uracil; benzoate; Benzamide; calcium(2+); Cob(I)alamin; Cob(II)alamin; Cadmium; L-cysteinylglycine; Methanethiol; Chloramphenicol; cholesterol; Citrate; Chloride; Carbon dioxide; Co2+; chromate; Cu2+; L-cysteine; Cytidine; Clonazepam; 2-deoxyadenosine; Deoxycytidine; Gemcitabine; 2,2-Difluorodeoxyuridine; Deoxyguanosine; Deoxyinosine; Deoxyuridine; ethanesulfonate; Fe2+; Fe3+; Folate; Formate; D-Fructose; Fumarate; D-Galactose; glycolaldehyde; D-glucose; L-glutamine; L-glutamate; Glycine; Guanosine; proton; Water; Hydrogen sulfide; hexanesulfonate; Hg2+; L-histidine; Hypoxanthine; L-isoleucine; Indole; Inosine; Isethionic acid; Isobutyrate, 2-Methylpropanoate; Isocaproate; Isovalerate, 3-Methylbutanoate; potassium; L-lactate; Lactulose; L-leucine; L-lysine; methanol; L-methionine; magnesium; Mn2+; 3-(n-Morpholino)Propanesulfonic Acid; Menaquinone 8; methanesulfonate; Sodium; Nicotinate; Nicotinamide; Nitrosochloramphenicol; Ammonium; Nitrite; Nitrazepam, Benzalin, Neozepam; O2; octadecanoate (n-C18:0); Ornithine; phenylacetate; Lead; p-Cresol; L-phenylalanine; Protoheme; keto-phenylpyruvate; hydrogenphosphate; Pimelate; (R)-Pantothenate; Propionate; Diphosphate; L-proline; Putrescine; Pyridoxal; Pyridoxal 5-phosphate; Pyruvate; Ubiquinone-8; R406; R788 (Fostamatinib); Riboflavin; L-serine; Siroheme; sulfate; Sorivudine; Succinate; sulfoacetate; Taurine; Thiamin; L-threonine; Thymidine; L-tryptophan; tetradecanoate (n-C14:0); L-tyrosine; uracil; Urea; Uridine; L-valine; Xanthine; Zinc.

Subsystem: Exchange/demand reaction